ATLASmodel_new (apachecolab/GEM-Generation-Pipeline): Valine, leucine and isoleucine degradation
Organism: an organism or community that the file does not name
26 reactions.
The model file names no subsystems; reactions are grouped by the subsystem or pathway that their identifiers have in BiGG, VMH, KEGG or MetaCyc, so a group may be only a fragment of its pathway.

- H2O + Oxygen + L-Isoleucine <-> Ammonia + Hydrogen peroxide|H2O2|Oxydol| + (S)-3-Methyl-2-oxopentanoic acid. R8604, no gene assigned.
- H2O + Oxygen + 2-Methyl-3-oxopropanoate <-> Hydrogen peroxide|H2O2|Oxydol| + Methylmalonate. R5545, no gene assigned.
- H2O + NAD+|NAD|Nicotinamideadenine dinucleotide|DPN|Diphosphopyridinenucleotide|Nadide| + 2-Methyl-3-oxopropanoate <-> NADH|DPNH|Reducednicotinamide adenine dinucleotide| + H+ + Methylmalonate. R1680, no gene assigned.
- NADH|DPNH|Reducednicotinamide adenine dinucleotide| + H+ + 2-Methylacetoacetyl-CoA <-> NAD+|NAD|Nicotinamideadenine dinucleotide|DPN|Diphosphopyridinenucleotide|Nadide| + (2S,3S)-3-Hydroxy-2-methylbutanoyl-CoA. R489, no gene assigned.
- NADH|DPNH|Reducednicotinamide adenine dinucleotide| + Ammonia + H+ + 4-Methyl-2-oxopentanoate <-> H2O + NAD+|NAD|Nicotinamideadenine dinucleotide|DPN|Diphosphopyridinenucleotide|Nadide| + L-Leucine. R7072, no gene assigned.
- 2-Oxoglutarate + L-Leucine <-> L-Glutamate + 4-Methyl-2-oxopentanoate. R47931, no gene assigned.
- Thiamin diphosphate + 4-Methyl-2-oxopentanoate <-> CO2 + 3-Methyl-1-hydroxybutyl-ThPP. R27597, no gene assigned.
- Lipoylprotein + 3-Methyl-1-hydroxybutyl-ThPP <-> Thiamin diphosphate + [Dihydrolipoyllysine-residue (2-methylpropanoyl)transferase] S-(3-methylbutanoyl)dihydrolipoyllysine. R5696, no gene assigned.
- Lipoylprotein + 2-Methyl-1-hydroxypropyl-ThPP <-> Thiamin diphosphate + [Dihydrolipoyllysine-residue (2-methylpropanoyl)transferase] S-(2-methylpropanoyl)dihydrolipoyllysine. R5697, no gene assigned.
- Lipoylprotein + 2-Methyl-1-hydroxybutyl-ThPP <-> Thiamin diphosphate + [Dihydrolipoyllysine-residue (2-methylpropanoyl)transferase] S-(2-methylbutanoyl)dihydrolipoyllysine. R5698, no gene assigned.
- Thiamin diphosphate + 3-Methyl-2-oxobutanoic acid <-> CO2 + 2-Methyl-1-hydroxypropyl-ThPP. R27598, no gene assigned.
- Thiamin diphosphate + (S)-3-Methyl-2-oxopentanoic acid <-> CO2 + 2-Methyl-1-hydroxybutyl-ThPP. R27600, no gene assigned.
- 2-Oxoglutarate + L-Valine <-> L-Glutamate + 3-Methyl-2-oxobutanoic acid. R47920, no gene assigned.
- NADH|DPNH|Reducednicotinamide adenine dinucleotide| + Ammonia + H+ + 3-Methyl-2-oxobutanoic acid <-> H2O + NAD+|NAD|Nicotinamideadenine dinucleotide|DPN|Diphosphopyridinenucleotide|Nadide| + L-Valine. R7123, no gene assigned.
- NAD+|NAD|Nicotinamideadenine dinucleotide|DPN|Diphosphopyridinenucleotide|Nadide| + (S)-3-Hydroxyisobutyrate <-> NADH|DPNH|Reducednicotinamide adenine dinucleotide| + H+ + (S)-Methylmalonate semialdehyde. R137441, no gene assigned.
- L-Alanine + (S)-Methylmalonate semialdehyde <-> Pyruvate + L-3-Amino-isobutanoate. R137667, no gene assigned.
- 2-Oxoglutarate + (R)-3-Amino-2-methylpropanoate <-> L-Glutamate + 2-Methyl-3-oxopropanoate. R47938, no gene assigned.
- 2-Oxoglutarate + L-Isoleucine <-> L-Glutamate + (S)-3-Methyl-2-oxopentanoic acid. R47942, no gene assigned.
- L-Leucine <-> (3R)-beta-Leucine. R133633, no gene assigned.
- H2O + 2-Methylbut-2-enoyl-CoA <-> (2S,3S)-3-Hydroxy-2-methylbutanoyl-CoA. R132246, no gene assigned.
- H2O + 3-Methylglutaconyl-CoA <-> (S)-3-Hydroxy-3-methylglutaryl-CoA. R132189, no gene assigned.
- 3-Hydroxy-2-methylpropanoyl-CoA <-> H2O + 2-Methylprop-2-enoyl-CoA. R132242, no gene assigned.
- H2O + 3-Methylcrotonyl-CoA <-> 3-Hydroxyisovaleryl-CoA. R132278, no gene assigned.
- Succinyl-CoA <-> (S)-Methylmalonyl-CoA. R133664, no gene assigned.
- H2O + (S)-3-Hydroxyisobutyryl-CoA <-> CoA|CoenzymeA|CoA-SH| + (S)-3-Hydroxyisobutyrate. R137738, no gene assigned.
- CoA|CoenzymeA|CoA-SH| + 2-Methylacetoacetyl-CoA <-> Acetyl-CoA|Acetylcoenzyme A| + Propanoyl-CoA. R27756, no gene assigned.